Reactions with no subsystem in Plasmodium falciparum 3D7
Subsystem of Plasmodium falciparum 3D7_GCF_000002765.6.faa (wupeng1998/PEAR), a genome-scale metabolic model of Plasmodium falciparum 3D7. It holds 122 reactions and 2 genes.

- 3'-Phosphoadenylylselenate + Reduced thioredoxin → 2 H+ + Adenosine 3',5'-bisphosphate + Selenite + Oxidized thioredoxin in the cytosol. Phosphoadenylyl selenate reductase  thioredoxin, no gene assigned.
- Glutaredoxin (oxidized) + 2 Reduced glutathione → Glutaredoxin (reduced) + Oxidized glutathione in the cytosol. Glutaredoxin reductase (EC 1.8.4.2), encoded by XP_001351139.1 or XP_966059.1. MetaNetX MNXR100431.
- 2-C-methyl-D-erythritol 2,4-cyclodiphosphate + 2 Reduced ferredoxin + H+ → 2 Oxidized ferredoxin + 1-hydroxy-2-methyl-2-(E)-butenyl 4-diphosphate + H2O in the cytosol. 2C-methyl-D-erythritol 2,4 cyclodiphosphate dehydratase (FRDX), no gene assigned.
- 5-Formyltetrahydrofolate + H+ ⇌ H2O + 5,10-Methenyltetrahydrofolate in the cytosol. MTAM_1, no gene assigned.
- 4-Aminobutanal → in the extracellular space. Exchange of 4-ammoniobutanal, no gene assigned.
- 4-Aminobenzoate → in the extracellular space. 4 Aminobenzoate exchange, no gene assigned.
- 4-Amino-5-hydroxymethyl-2-methylpyrimidine → in the extracellular space. 4-Amino-5-hydroxymethyl-2-methylpyrimidin e exchange, no gene assigned.
- L-alanine-D-glutamate-meso-2,6-diaminoheptanedioate-D-alanine → in the extracellular space. L-alanine-D-glutamate-meso-2,6-diaminoheptanedioate-D-alanine exchange, no gene assigned.
- Acetate → in the extracellular space. Acetate exchange, no gene assigned.
- Acetaldehyde → in the extracellular space. Acetaldehyde exchange, no gene assigned.
- N-Acetyl-D-glucosamine 1-phosphate → in the extracellular space. N-Acetyl-D-glucosamine 1-phosphate exchange, no gene assigned.
- N-Acetyl-L-glutamate → in the extracellular space. Exchange of N-Acetyl-L-Glutamate, no gene assigned.
- Aminoimidazole-riboside → in the extracellular space. Aminoimidazole riboside exchange, no gene assigned.
- D-Alanyl-D-alanine → in the extracellular space. D-Alanyl-D-alanine exchange, no gene assigned.
- AMP → in the extracellular space. AMP exchange, no gene assigned.
- L-Arginine → in the extracellular space. L-Arginine exchange, no gene assigned.
- L Arginine phosphate → in the extracellular space. L Arginine phosphate exchange, no gene assigned.
- L-Asparagine → in the extracellular space. L-Asparagine exchange, no gene assigned.
- Benzoate → in the extracellular space. Benzoate exchange, no gene assigned.
- Calcium ⇌ in the extracellular space. Calcium exchange (EC 3.6.3.8), no gene assigned.
- Cellobiose → in the extracellular space. Cellobiose exchange, no gene assigned.
- Choline → in the extracellular space. Choline exchange, no gene assigned.
- Chorismate → in the extracellular space. Chorismate exchange, no gene assigned.
- Citrate → in the extracellular space. Citrate exchange, no gene assigned.
- L-Citrulline → in the extracellular space. L-Citrulline exchange, no gene assigned.
- Chloride ⇌ in the extracellular space. Chloride exchange, no gene assigned.
- CO2 → in the extracellular space. CO2 exchange, no gene assigned.
- CoA → in the extracellular space. EX coa LPAREN e RPAREN, no gene assigned.
- Co2+ ⇌ in the extracellular space. Co2+ exchange, no gene assigned.
- Copper ⇌ in the extracellular space. Cu2+ exchange, no gene assigned.
- Hydrogen cyanide → in the extracellular space. Hydrogen cyanide exchange, no gene assigned.
- L-Cysteine → in the extracellular space. L-Cysteine exchange, no gene assigned.
- Dihydroxyacetone → in the extracellular space. Dihydroxyacetone exchange, no gene assigned.
- DTMP → in the extracellular space. DTMP exchange, no gene assigned.
- 1-deoxy-D-xylulose → in the extracellular space. 1-deoxy-D-xylulose Exchange, no gene assigned.
- Ethanolamine → in the extracellular space. Ethanolamine exchange, no gene assigned.
- D-Fructose 6-phosphate → in the extracellular space. D-fructose 6-phosphate exchange, no gene assigned.
- Fe2+ ⇌ in the extracellular space. Fe2+ exchange, no gene assigned.
- Iron (Fe3+) ⇌ in the extracellular space. Fe3+ exchange, no gene assigned.
- Ferrypyoverdine P putida KT2440 specific → in the extracellular space. Ferrypyoverdine  P putida KT2440 specific  exchange, no gene assigned.
- Folate → in the extracellular space. EX fol LPAREN e RPAREN, no gene assigned.
- Formate → in the extracellular space. Formate exchange, no gene assigned.
- D-Fructose → in the extracellular space. D-Fructose exchange, no gene assigned.
- Sn-Glycero-3-phosphocholine → in the extracellular space. Sn-Glycero-3-phosphocholine exchange, no gene assigned.
- Sn-Glycero-3-phosphoethanolamine → in the extracellular space. Sn-Glycero-3-phosphoethanolamine exchange, no gene assigned.
- Glycerophosphoglycerol → in the extracellular space. Glycerophosphoglycerol exchange, no gene assigned.
- D-Galactose → in the extracellular space. D-Galactose exchange, no gene assigned.
- D-Galacturonate → in the extracellular space. D-Galacturonate exchange, no gene assigned.
- D-Glucosamine 6-phosphate → in the extracellular space. D-Glucosamine 6-phosphate exchange, no gene assigned.
- Glycolaldehyde → in the extracellular space. Glycolaldehyde exchange, no gene assigned.
- D-Glucarate → in the extracellular space. D-Glucarate exchange, no gene assigned.
- D-Glucuronate → in the extracellular space. D-Glucuronate exchange, no gene assigned.
- L-Glutamine → in the extracellular space. L-Glutamine exchange, no gene assigned.
- L-Glutamate → in the extracellular space. L-Glutamate exchange, no gene assigned.
- Glycine → in the extracellular space. Glycine exchange, no gene assigned.
- Glycerol → in the extracellular space. Glycerol exchange, no gene assigned.
- GMP → in the extracellular space. GMP exchange, no gene assigned.
- Oxidized glutathione → in the extracellular space. Oxidized glutathione exchange, no gene assigned.
- Reduced glutathione → in the extracellular space. Reduced glutathione exchange, no gene assigned.
- Guanine → in the extracellular space. Guanine exchange, no gene assigned.
- H2O ⇌ in the extracellular space. H2O exchange, no gene assigned.
- Hydrogen sulfide → in the extracellular space. Hydrogen sulfide exchange, no gene assigned.
- H+ ⇌ in the extracellular space. H+ exchange, no gene assigned.
- Bicarbonate → in the extracellular space. EX hco3 LPAREN e RPAREN, no gene assigned.
- Hypoxanthine → in the extracellular space. Hypoxanthine exchange, no gene assigned.
- Isobutyrate → in the extracellular space. Isobutyrate exchange, no gene assigned.
- Isocitrate → in the extracellular space. Isocitrate exchange, no gene assigned.
- L-Isoleucine → in the extracellular space. L-Isoleucine exchange, no gene assigned.
- Myo-Inositol → in the extracellular space. Myo-Inositol exchange, no gene assigned.
- Potassium ⇌ in the extracellular space. K+ exchange, no gene assigned.
- D-Lactate → in the extracellular space. D-lactate exchange, no gene assigned.
- L-Lactate → in the extracellular space. L-Lactate exchange, no gene assigned.
- L-Leucine → in the extracellular space. L-Leucine exchange, no gene assigned.
- L-Lysine → in the extracellular space. L-Lysine exchange, no gene assigned.
- Maltose → in the extracellular space. Maltose exchange, no gene assigned.
- D-Mannose 1-phosphate → in the extracellular space. D Mannose 1 phosphate exchange, no gene assigned.
- L-Methionine → in the extracellular space. L-Methionine exchange, no gene assigned.
- (R)-mevalonate → in the extracellular space. EX_mevR_e, no gene assigned.
- Magnesium ⇌ in the extracellular space. Mg exchange, no gene assigned.
- S-Methyl-L-methionine → in the extracellular space. S-Methyl-L-methionine exchange, no gene assigned.
- Manganese ⇌ in the extracellular space. Mn2+ exchange, no gene assigned.
- Nicotinamide → in the extracellular space. Nicotinamide exchange, no gene assigned.
- Ammonium ⇌ in the extracellular space. Ammonia exchange, no gene assigned.
- NMN → in the extracellular space. NMN exchange, no gene assigned.
- Nitrite → in the extracellular space. Nitrite exchange, no gene assigned.
- Nitrate → in the extracellular space. Nitrate exchange, no gene assigned.
- O2 ⇌ in the extracellular space. O2 exchange, no gene assigned.
- Octadecanoate (n-C18:0) → in the extracellular space. Octadecanoate (n-C18:0) exchange, no gene assigned.
- Octadecenoate (n-C18:1) → in the extracellular space. Octadecenoate (n-C18:1) exchange, no gene assigned.
- Phenylacetaldehyde → in the extracellular space. Phenylacetaldehyde exchange, no gene assigned.
- L-Phenylalanine → in the extracellular space. L-Phenylalanine exchange, no gene assigned.
- Protoheme → in the extracellular space. Protoheme exchange, no gene assigned.
- Phosphate ⇌ in the extracellular space. Phosphate exchange, no gene assigned.
- (R)-Pantothenate → in the extracellular space. (R)-Pantothenate exchange, no gene assigned.
- Propanoyl phosphate → in the extracellular space. Propanoyl phosphate exchange, no gene assigned.
- L-Proline → in the extracellular space. L-Proline exchange, no gene assigned.
- Proline-histidine-glutamine tripeptide → in the extracellular space. EX_prohisglu_e, no gene assigned.
- Pyridoxine → in the extracellular space. Pyridoxine exchange, no gene assigned.
- Pyoverdine P putida specific → in the extracellular space. Pyoverdine  P putida specific  exchange, no gene assigned.
- Pyruvate → in the extracellular space. Pyruvate exchange, no gene assigned.
- D-Ribose → in the extracellular space. D-Ribose exchange, no gene assigned.
- Riboflavin C17H20N4O6 → in the extracellular space. Riboflavin exchange, no gene assigned.
- Selenate → in the extracellular space. Selenate exchange, no gene assigned.
- L-Serine → in the extracellular space. L-Serine exchange, no gene assigned.
- Selenite → in the extracellular space. Selenite exchange, no gene assigned.
- Sulfate ⇌ in the extracellular space. Sulfate exchange, no gene assigned.
- Spermidine → in the extracellular space. Spermidine exchange, no gene assigned.
- Succinate → in the extracellular space. Succinate exchange, no gene assigned.
- Thiocyanate → in the extracellular space. Thiocyanate exchange, no gene assigned.
- Thiamin → in the extracellular space. Thiamin exchange, no gene assigned.
- L-Threonine → in the extracellular space. L-Threonine exchange, no gene assigned.
- Thymine → in the extracellular space. Thymine exchange, no gene assigned.
- L-Tryptophan → in the extracellular space. L-Tryptophan exchange, no gene assigned.
- L-Tyrosine → in the extracellular space. L-Tyrosine exchange, no gene assigned.
- UDP-N-acetyl-3-O-(1-carboxyvinyl)-D-glucosamine → in the extracellular space. EX_uaccg_e, no gene assigned.
- Undecaprenyl phosphate → in the extracellular space. Undecaprenyl phosphate exchange, no gene assigned.
- UMP → in the extracellular space. UMP exchange, no gene assigned.
- Uracil → in the extracellular space. Uracil exchange, no gene assigned.
- L-Valine → in the extracellular space. L-Valine exchange, no gene assigned.
- Zinc ⇌ in the extracellular space. Zinc exchange, no gene assigned.
- 0.000223 10-Formyltetrahydrofolate + 0.513689 L-Alanine + 0.000223 S-Adenosyl-L-methionine + 0.295792 L-Arginine + 0.241055 L-Asparagine + 0.241055 L-Aspartate + 54.1248 ATP + 0.005205 Calcium + 0.005205 Chloride + 0.000576 CoA + 0.0001 Co2+ + 0.133508 CTP + 0.000709 Copper + 0.09158 L-Cysteine + 0.026166 DATP + 0.027017 DCTP + 0.027017 DGTP + 0.026166 DTTP + 0.000223 FAD + 0.006715 Fe2+ + 0.007808 Iron (Fe3+) + 0.26316 L-Glutamine + 0.26316 L-Glutamate + 0.612638 Glycine + 0.215096 GTP + 48.6015 H2O + 0.094738 L-Histidine + 0.290529 L-Isoleucine + 0.195193 Potassium + 0.450531 L-Leucine + 0.343161 L-Lysine + 0.153686 L-Methionine + 0.008675 Magnesium + 0.000223 5,10-Methylenetetrahydrofolate + 0.000691 Manganese + 0.0001 Menaquinol 8 + 0.001831 NAD+ + 0.000447 NADP+ + 0.185265 L-Phenylalanine + 0.221055 L-Proline + 0.000223 Pyridoxal 5'-phosphate + 0.000223 Riboflavin C17H20N4O6 + 0.215792 L-Serine + 0.004338 Sulfate + 0.000223 5,6,7,8-Tetrahydrofolate + 0.000223 Thiamine diphosphate + 0.253687 L-Threonine + 0.056843 L-Tryptophan + 0.137896 L-Tyrosine + 0.1 Undecaprenyl-diphospho-N-acetylmuramoyl-(N-acetylglucosamine)-L-ala-D-glu-meso-2,6-diaminopimeloyl-D-ala-D-ala + 0.144104 UTP + 0.423162 L-Valine + 0.000341 Zinc → 53.95 ADP + 53.95 H+ + 53.9457 Phosphate + 0.773903 Diphosphate in the cytosol. Biomass reaction, no gene assigned.
- D-Glucose ⇌ in the extracellular space. D-Glucose exchange, no gene assigned.